iRS605_fixed (opencobra/m_model_collection): Membrane Lipid Metabolism
Organism: an organism or community that the file does not name
33 reactions.
The model file names no subsystems; reactions are grouped by the subsystem or pathway that their identifiers have in BiGG, VMH, KEGG or MetaCyc, so a group may be only a fragment of its pathway.

reaction | equation | compartment | EC | gene rule | PMID
ACACT1r: acetyl-CoA C-acetyltransferase | 2 Acetyl-CoA ⇌ Acetoacetyl-CoA + CoA | cytosol | 2.3.1.9 | - | -
HACD1: 3-hydroxyacyl-CoA dehydrogenase (acetoacetyl-CoA) | Acetoacetyl-CoA + NADH + H+ ⇌ NAD+ + (S)-3-Hydroxybutyryl-CoA | cytosol | 1.1.1.35 | - | -
ACACT2r: acetyl-CoA C-acyltransferase (butanoyl-CoA) | Acetyl-CoA + Butanoyl-CoA ⇌ 3-Oxohexanoyl-CoA + CoA | cytosol | 2.3.1.16, 2.3.1.9 | - | -
HACD2: 3-hydroxyacyl-CoA dehydrogenase (3-oxohexanoyl-CoA) | NADH + 3-Oxohexanoyl-CoA + H+ ⇌ NAD+ + (S)-3-Hydroxyhexanoyl-CoA | cytosol | 1.1.1.211, 1.1.1.35 | - | -
ACACT3r: acetyl-CoA C-acyltransferase (hexanoyl-CoA) | Hexanoyl-CoA + Acetyl-CoA ⇌ 3-Oxooctanoyl-CoA + CoA | cytosol | 2.3.1.9 | - | -
HACD3: 3-hydroxyacyl-CoA dehydrogenase (3-oxooctanoyl-CoA) | 3-Oxooctanoyl-CoA + NADH + H+ ⇌ NAD+ + (S)-3-Hydroxyoctanoyl-CoA | cytosol | 1.1.1.211, 1.1.1.35 | - | -
ACACT4r: acetyl-CoA C-acyltransferase (octanoyl-CoA) | Acetyl-CoA + Octanoyl-CoA ⇌ CoA + 3-Oxodecanoyl-CoA | cytosol | 2.3.1.16, 2.3.1.9 | - | -
HACD4: 3-hydroxyacyl-CoA dehydrogenase (3-oxodecanoyl-CoA) | NADH + H+ + 3-Oxodecanoyl-CoA ⇌ NAD+ + (S)-3-Hydroxydecanoyl-CoA | cytosol | 1.1.1.211, 1.1.1.35 | - | -
ACACT5r: acetyl-CoA C-acyltransferase (decanoyl-CoA) | Acetyl-CoA + Decanoyl-CoA ⇌ 3-Oxododecanoyl-CoA + CoA | cytosol | 2.3.1.9 | - | -
HACD5: 3-hydroxyacyl-CoA dehydrogenase (3-oxododecanoyl-CoA) | NADH + 3-Oxododecanoyl-CoA + H+ ⇌ NAD+ + (S)-3-Hydroxydodecanoyl-CoA | cytosol | 1.1.1.211, 1.1.1.35 | - | -
ACACT6r: acetyl-CoA C-acyltransferase (dodecanoyl-CoA) | Acetyl-CoA + Dodecanoyl-CoA (n-C12:0CoA) ⇌ 3-Oxotetradecanoyl-CoA + CoA | cytosol | 2.3.1.16, 2.3.1.9 | - | -
HACD6: 3-hydroxyacyl-CoA dehydrogenase (3-oxotetradecanoyl-CoA) | NADH + 3-Oxotetradecanoyl-CoA + H+ ⇌ NAD+ + (S)-3-Hydroxytetradecanoyl-CoA | cytosol | 1.1.1.211, 1.1.1.35 | - | -
ACACT7r: acetyl-CoA C-acyltransferase (tetradecanoyl-CoA) | Tetradecanoyl-CoA (n-C14:0CoA) + Acetyl-CoA ⇌ 3-Oxohexadecanoyl-CoA + CoA | cytosol | 2.3.1.155, 2.3.1.16, 2.3.1.9 | - | -
HACD7: 3-hydroxyacyl-CoA dehydrogenase (3-oxohexadecanoyl-CoA) | 3-Oxohexadecanoyl-CoA + NADH + H+ ⇌ NAD+ + (S)-3-Hydroxyhexadecanoyl-CoA | cytosol | 1.1.1.211, 1.1.1.35 | - | -
ACCOAC: acetyl-CoA carboxylase | ATP + Acetyl-CoA + Bicarbonate → ADP + Phosphate + H+ + Malonyl-CoA | cytosol | 6.4.1.2 | - | -
MCOATA: Malonyl-CoA-ACP transacylase | acyl carrier protein + Malonyl-CoA ⇌ Malonyl-[acyl-carrier protein] + CoA | cytosol | 2.3.1.-, 2.3.1.0, 2.3.1.39 | - | -
C120SN: Fatty acid biosynthesis (n-C12:0) | 4 Malonyl-[acyl-carrier protein] + Acetoacetyl-ACP + 14 H+ + 10 NADPH → 10 NADP+ + Dodecanoyl-ACP (n-C12:0ACP) + 4 CO2 + 5 H2O + 4 acyl carrier protein | cytosol | - | - | -
ACOATA: Acetyl-CoA ACP transacylase | Acetyl-CoA + acyl carrier protein ⇌ Acetyl-ACP + CoA | cytosol | 2.3.1.-, 2.3.1.179, 2.3.1.180 | - | -
KAS16: 3-hydroxy-myristoyl-ACP synthesis | Malonyl-[acyl-carrier protein] + Dodecanoyl-ACP (n-C12:0ACP) + 2 H+ + NADPH → CO2 + NADP+ + (3R)-3-Hydroxytetradecanoyl-[acyl-carrier protein] + acyl carrier protein | cytosol | - | - | -
C140SN: Fatty acid biosynthesis (n-C14:0) | 5 Malonyl-[acyl-carrier protein] + Acetoacetyl-ACP + 17 H+ + 12 NADPH → Myristoyl-ACP (n-C14:0ACP) + 5 CO2 + 12 NADP+ + 6 H2O + 5 acyl carrier protein | cytosol | - | - | -
PASYN_EC: Phosphatidic acid synthase (Ecoli) | 0.115 Tetradecenoyl-ACP (n-C14:1ACP) + 0.373 Octadecenoyl-ACP (n-C18:1ACP) + 0.982 Palmitoyl-ACP (n-C16:0ACP) + 0.322 Hexadecenoyl-ACP (n-C16:1ACP) + 0.208 Myristoyl-ACP (n-C14:0ACP) + sn-Glycerol 3-phosphate → 0.02 phosphatidate (E.coli) + 2 acyl carrier protein | cytosol | - | - | -
DASYN_EC: CDP-Diacylglycerol synthetase (Ecoli) | 0.02 phosphatidate (E.coli) + CTP + H+ ⇌ Diphosphate + 0.02 CDPdiacylglycerol (E coli) | cytosol | - | - | -
PGSA_EC: Phosphatidylglycerol synthase (Ecoli) | sn-Glycerol 3-phosphate + 0.02 CDPdiacylglycerol (E coli) ⇌ CMP + 0.02 Phosphatidylglycerophosphate (Ecoli) + H+ | cytosol | - | - | -
PGPP_EC: Phosphatidylglycerol phosphate phosphatase (Ecoli) | H2O + 0.02 Phosphatidylglycerophosphate (Ecoli) → 0.02 Phospatidylglycerol (Ecoli) + Phosphate | cytosol | 3.1.3.27 | - | -
CLPNS_EC: Cardiolipin Synthase (E.coli) | 0.04 Phospatidylglycerol (Ecoli) ⇌ 0.02 Cardiolipin (Ecoli) + Glycerol | cytosol | - | - | -
PSSA_EC: Phosphatidylserine syntase (Ecoli) | L-Serine + 0.02 CDPdiacylglycerol (E coli) ⇌ 0.02 phosphatidylserine (Ecoli) + CMP + H+ | cytosol | - | - | -
PSD_EC: Phosphatidylserine decarboxylase (Ecoli) | 0.02 phosphatidylserine (Ecoli) + H+ → 0.02 Phosphatidylethanolamine (ecoli) + CO2 | cytosol | 4.1.1.65 | - | -
C141SN: Fatty acid biosynthesis (n-C14:1) | 5 Malonyl-[acyl-carrier protein] + Acetoacetyl-ACP + 16 H+ + 11 NADPH → Tetradecenoyl-ACP (n-C14:1ACP) + 5 CO2 + 11 NADP+ + 6 H2O + 5 acyl carrier protein | cytosol | - | - | -
C160SN: Fatty acid biosynthesis (n-C16:0) | 6 Malonyl-[acyl-carrier protein] + Acetoacetyl-ACP + 20 H+ + 14 NADPH → 14 NADP+ + 6 CO2 + Palmitoyl-ACP (n-C16:0ACP) + 7 H2O + 6 acyl carrier protein | cytosol | - | - | -
C161SN: Fatty acid biosynthesis (n-C16:1) | 6 Malonyl-[acyl-carrier protein] + Acetoacetyl-ACP + 19 H+ + 13 NADPH → 6 CO2 + 13 NADP+ + 7 H2O + Hexadecenoyl-ACP (n-C16:1ACP) + 6 acyl carrier protein | cytosol | - | - | -
C181SN: Fatty acid biosynthesis (n-C18:1) | 7 Malonyl-[acyl-carrier protein] + Acetoacetyl-ACP + 22 H+ + 15 NADPH → 8 H2O + 7 CO2 + 15 NADP+ + Octadecenoyl-ACP (n-C18:1ACP) + 7 acyl carrier protein | cytosol | - | - | -
KAS15: b-ketoacyl synthase | Acetyl-CoA + Malonyl-[acyl-carrier protein] + H+ → Acetoacetyl-ACP + CoA + CO2 | cytosol | 2.3.1.180 | - | -
HACD8: 3-hydroxyacyl-CoA dehydrogenase (2-Methylacetoacetyl-CoA) | NAD+ + (S)-3-Hydroxy-2-methylbutyryl-CoA ⇌ NADH + H+ + 2-Methyl-3-acetoacetyl-CoA | cytosol | 1.1.1.35 | - | -